Path2Models BMID000000140566: Ubiquinone and other terpenoid-quinone biosynthesis
Organism: Bos taurus
22 reactions and 18 genes.
The model assigns no subsystems; reactions are grouped by the KEGG pathway of their KEGG reaction, so a group may be only a fragment of its pathway. Arrows are two-way because the pipeline did not curate directions.

- S-adenosyl-L-homocysteine + 3-Polyprenyl-4-hydroxy-5-methoxybenzoate <=> S-adenosyl-L-methionine + 3-Polyprenyl-4,5-dihydroxybenzoate in the intracellular. S-adenosyl-L-methionine:3-Polyprenyl-4,5-dihydroxylate 5-O-methyltransferase (EC 2.1.1.114), encoded by COQ3.
- H(+) + S-adenosyl-L-homocysteine + 3-all-trans-hexaprenyl-4-hydroxy-5-methoxybenzoate <=> S-adenosyl-L-methionine + 3-all-trans-hexaprenyl-4,5-dihydroxybenzoate in the intracellular. S-adenosyl-L-methionine:3-hexaprenyl-4,5-dihydroxylate O-methyltransferase (EC 2.1.1.114), encoded by COQ3 or MetaCyc_540298_MONOMER.
- S-adenosyl-L-homocysteine + 2-Polyprenyl-3-methyl-6-methoxy-1,4-benzoquinone <=> S-adenosyl-L-methionine + 2-Polyprenyl-6-methoxy-1,4-benzoquinone in the intracellular. R08774 (EC 2.1.1.201), encoded by COQ5.
- H2O + 2-Polyprenyl-6-methoxy-1,4-benzoquinone <=> dioxygen + 2-Polyprenyl-6-methoxyphenol in the intracellular. R08773 (EC 1.14.13.-), encoded by COQ6.
- CO(2) + homogentisate <=> 3-(4-hydroxyphenyl)pyruvate + dioxygen in the intracellular. 4-Hydroxyphenylpyruvate:oxygen oxidoreductase (hydroxylating,decarboxylating) (EC 1.13.11.27), encoded by HPD or MetaCyc_516058_MONOMER.
- 2-oxoglutarate + L-tyrosine zwitterion <=> 3-(4-hydroxyphenyl)pyruvate + L-glutamate in the intracellular. L-tyrosine:2-oxoglutarate aminotransferase (EC 2.6.1.1, 2.6.1.5, 2.6.1.57, 2.6.1.9), encoded by TAT or GOT1 or GOT2 or 520692 or LOC782545 or MetaCyc_533481_MONOMER.
- H2O + 2-hexaprenyl-6-methoxy-1,4-benzoquinone <=> dioxygen + 2-hexaprenyl-6-methoxyphenol in the intracellular. R04982 (EC 1.14.13.-), encoded by COQ6.
- H2O + NADP(+) + 2-Polyprenyl-3-methyl-5-hydroxy-6-methoxy-1,4-benzoquinone <=> H(+) + dioxygen + NADPH + 2-Polyprenyl-3-methyl-6-methoxy-1,4-benzoquinone in the intracellular. R08775 (EC 1.14.13.-), encoded by COQ7.
- H(+) + H2O + NADP(+) + 2-Hexaprenyl-3-methyl-5-hydroxy-6-methoxy-1,4-benzoquinone <=> H(+) + dioxygen + NADPH + 2-Hexaprenyl-3-methyl-6-methoxy-1,4-benzoquinone in the intracellular. R04984 (EC 1.14.13.-), encoded by COQ7.
- H(+) + S-adenosyl-L-homocysteine + 2-Hexaprenyl-3-methyl-6-methoxy-1,4-benzoquinone <=> S-adenosyl-L-methionine + 2-hexaprenyl-6-methoxy-1,4-benzoquinone in the intracellular. R04983 (EC 2.1.1.201), encoded by COQ5.
- S-adenosyl-L-homocysteine + Ubiquinone <=> S-adenosyl-L-methionine + 2-Polyprenyl-3-methyl-5-hydroxy-6-methoxy-1,4-benzoquinone in the intracellular. R08781 (EC 2.1.1.114, 2.1.1.64), encoded by COQ3.
- Ubiquinone-6 + S-adenosyl-L-homocysteine <=> S-adenosyl-L-methionine + 2-Hexaprenyl-3-methyl-5-hydroxy-6-methoxy-1,4-benzoquinone in the intracellular. S-adenosyl-L-methionine:2-hexaprenyl-3-methyl-5-hydroxy-6-methoxy-1,4-benzoquinone 3-O-methyltransferase (EC 2.1.1.114), encoded by COQ3.
- H(+) + S-adenosyl-L-homocysteine + Ubiquinone-9 <=> S-adenosyl-L-methionine + 3-demethylubiquinone-9 in the intracellular. S-adenosyl-L-methionine:2-nonaprenyl-3-methyl-5-hydroxy-6-methoxy-1,4-benzoquinone 3-O-methyltransferase (EC 2.1.1.64), encoded by COQ3.
- H2O + 2,3-epoxyphylloquinone + Gla protein <=> CO(2) + phyllohydroquinone + dioxygen + Gla protein precursor in the intracellular. peptidyl-glutamate 4-carboxylase (2-methyl-3-phytyl-1,4-naphthoquinone-epoxidizing) (EC 4.1.1.90), encoded by GGCX.
- H(+) + NADH(2-) + Phylloquinone <=> phyllohydroquinone + NAD(+) in the intracellular. NADH:phylloquinone oxidoreductase (EC 1.6.5.2), encoded by NQO1.
- H(+) + NADH(2-) + Menaquinone <=> NAD(+) + Menaquinol in the intracellular. NADH:menaquinone oxidoreductase (EC 1.6.5.2), encoded by NQO1.
- H2O + Gla protein + 2,3-Epoxymenaquinone <=> CO(2) + dioxygen + Menaquinol + Gla protein precursor in the intracellular. peptidyl-glutamate 4-carboxylase (menaquinone-epoxidizing) (EC 4.1.1.90), encoded by GGCX.
- H2O + (4R,5R)-1,2-dithiane-4,5-diol + Menaquinone <=> L-1,4-dithiothreitol + 2,3-Epoxymenaquinone in the intracellular. menaquinone:oxidized-dithiothreitol oxidoreductase (EC 1.1.4.1), encoded by VKORC1.
- Phylloquinone + H2O + (4R,5R)-1,2-dithiane-4,5-diol <=> L-1,4-dithiothreitol + 2,3-epoxyphylloquinone in the intracellular. 2-methyl-3-phytyl-1,4-naphthoquinone:oxidized-dithiothreitol oxidoreductase (EC 1.1.4.1), encoded by VKORC1 or MetaCyc_445422_MONOMER.
- H(+) + diphosphate(3-) + 4-Hydroxy-3-polyprenylbenzoate <=> 4-hydroxybenzoate + all-trans-Polyprenyl diphosphate in the intracellular. Polyisopentenylpyrolinate:4-hydroxybenzoate nonaprenyltransferase (EC 2.5.1.-, 2.5.1.39), encoded by COQ2.
- all-trans-Hexaprenyl diphosphate + 4-hydroxybenzoate <=> diphosphate(3-) + 3-hexaprenyl-4-hydroxybenzoate in the intracellular. R05616 (EC 2.5.1.-, 2.5.1.39), encoded by COQ2.
- H(+) + diphosphate(3-) + nonaprenyl-4-hydroxybenzoate <=> 4-hydroxybenzoate + Solanesyl diphosphate in the intracellular. solanesyl-diphosphate:4-hydroxybenzoate nonaprenyltransferase (EC 2.5.1.39), encoded by COQ2.